Nucleotide Metabolism in an organism or community that the file does not name
Subsystem of ML_bin_5_pep (JianfengLiu1/Biohydrogen_GEMs_iMeta), a genome-scale metabolic model of an organism or community that the file does not name. It holds 10 reactions and 3 genes.
The model file names no subsystems; reactions are grouped by the subsystem or pathway that their identifiers have in BiGG, VMH, KEGG or MetaCyc, so a group may be only a fragment of its pathway.

- AMP + Inorganic triphosphate <-> ADP + Diphosphate in the cytosol. Adenylate kinase (Inorganic triphosphate) (EC 2.7.4.3), encoded by ML_bin_5_GM000390. MetaNetX MNXR95451.
- AMP + Inorganic triphosphate <-> ADP + Diphosphate in the cytosol. Adenylate kinase (Inorganic triphosphate), encoded by ML_bin_5_GM000390.
- 5-amino-1-(5-phospho-D-ribosyl)imidazole + ATP + Bicarbonate -> 5-amino-1-(5-phospho-D-ribosyl)imidazole-4-carboxylate + ADP + H+ + Phosphate in the cytosol. NCAIR synthetase and NCAIR mutase, encoded by ML_bin_5_GM002053.
- Cytidine + DTTP <-> CMP + DTDP + H+ in the cytosol. DTTP cytidine 5'-phosphotransferase, no gene assigned.
- DTTP + NAD+ <-> DTDP + NADP+ + H+ in the cytosol. NAD kinase dTTP, no gene assigned.
- Deoxyuridine + Phosphate <-> 2-Deoxy-D-ribose 1-phosphate + Uracil in the cytosol. Deoxyuridine phosphorylase, encoded by ML_bin_5_GM002242.
- Cytidine + Phosphate <-> Cytosine + Alpha-D-Ribose 1-phosphate in the cytosol. Pyrimidine-nucleoside phosphorylase (cytosine), encoded by ML_bin_5_GM002242.
- Phosphate + Uridine -> Alpha-D-Ribose 1-phosphate + Uracil in the cytosol. Pyrimidine-nucleoside phosphorylase (uracil), encoded by ML_bin_5_GM002242.
- ATP + Ammonium + UTP -> ADP + CTP + 2 H+ + Phosphate in the cytosol. CTP synthase  NH3 (EC 6.3.4.2), no gene assigned. Rhea http://identifiers.org/rhea/16597,http://identifiers.org/rhea/16598,http://identifiers.org/rhea/16599,http://identifiers.org/rhea/16600.
- (S)-Dihydroorotate + NAD+ -> H+ + NADH + Orotate in the cytosol. Dihydoorotic acid dehydrogenase NAD, no gene assigned.